One subsystem of 1309.331 (emmamglass/PATHGENN), a genome-scale metabolic model of Streptococcus mutans: 10 reactions and 11 genes.
The model file names no subsystems; reactions are grouped by the subsystem or pathway that their identifiers have in BiGG, VMH, KEGG or MetaCyc, so a group may be only a fragment of its pathway.
Identifiers like smu:SMU_1272 are KEGG genes, often of other species, which seem to stand in for this genome's matching genes.

reaction | equation | compartment | EC | gene rule | PMID
Phosphoribosyladenosine Triphosphate:Pyrophosphate Phosphoribosyltransferase | ATP + PRPP => Phosphoribosyl-ATP + PPi + H+ | cytosol | 2.4.2.17 | smu:SMU_1272 or smu:SMU_1271 | -
Phosphoribosyl-Atp Pyrophosphatase | H2O + Phosphoribosyl-ATP => PPi + 2 H+ + Phosphoribosyl-AMP | cytosol | 3.6.1.31 | smc:SmuNN2025_0793 | -
1-(5-phospho-D-ribosyl)-AMP 1,6-hydrolase | Phosphoribosyl-AMP + H2O <=> phosphoribosylformiminoaicar-phosphate | cytosol | 3.5.4.19 | smc:SmuNN2025_0792 | -
1-(5-Phosphoribosyl)-5-[(5-Phosphoribosylamino)Methylideneamino]Imidazole-4-Carboxamide Ketol-Isomerase | phosphoribosylformiminoaicar-phosphate <=> phosphoribulosylformimino-AICAR-phosphate | cytosol | 5.3.1.16 | smut:SMUGS5_05660 | -
GLUTAMIDOTRANS-RXN | phosphoribulosylformimino-AICAR-phosphate + L-Glutamine => D-erythro-imidazol-glycerol-phosphate + AICAR + L-Glutamate + H+ | cytosol | 2.4.2.-, 4.1.3.-, 4.3.2.10 | smc:SmuNN2025_0791 or smu:SMU_1266 | -
5-Amino-2-oxopentanoate:2-oxoglutarate aminotransferase | L-Glutamate + imidazole acetol-phosphate <=> 2-Oxoglutarate + L-histidinol-phosphate | cytosol | 2.6.1.9 | smu:SMU_1273 | -
HISTIDPHOS-RXN | L-histidinol-phosphate + H2O => L-Histidinol + Phosphate | cytosol | 3.1.3.15 | smut:SMUGS5_06635 | -
Histidinol dehydrogenase | NAD + L-Histidinol <=> NADH + H+ + L-Histidinal | cytosol | 1.1.1.23 | smut:SMUGS5_05685 | -
Histidinal dehydrogenase | L-Histidinal + H2O + NAD <=> L-Histidine + NADH + 2 H+ | cytosol | 1.1.1.23 | smut:SMUGS5_05685 | -
D-erythro-1-(Imidazol-4-yl)glycerol 3-phosphate hydro-lyase | D-erythro-imidazol-glycerol-phosphate => imidazole acetol-phosphate + H2O | cytosol | 4.2.1.19 | smc:SmuNN2025_0787 | -

Genes: smc:SmuNN2025_0791, smu:SMU_1266, smc:SmuNN2025_0792, smu:SMU_1272, smu:SMU_1271, smc:SmuNN2025_0787, smc:SmuNN2025_0793, smut:SMUGS5_06635, smu:SMU_1273, smut:SMUGS5_05660, smut:SMUGS5_05685

Subsystem: Histidine metabolism